EMBL GEMs Peptoniphilus duerdenii ATCC BAA 1640: Alanine and Aspartate Metabolism
Organism: Peptoniphilus duerdenii ATCC BAA 1640
6 reactions and 5 genes.
The model file names no subsystems; reactions are grouped by the subsystem or pathway that their identifiers have in BiGG, VMH, KEGG or MetaCyc, so a group may be only a fragment of its pathway.

- L-Alanine <=> D-Alanine in the cytosol. Alanine racemase (EC 5.1.1.1), encoded by WP_008902244.1.
- L-Asparagine + H2O => L-Aspartate + Ammonium in the cytosol. L-asparaginase (EC 3.5.1.38), encoded by WP_008901779.1.
- L-Aspartate + ATP + Ammonium => AMP + L-Asparagine + H+ + Diphosphate in the cytosol. Asparagine synthetase (EC 6.3.1.1), encoded by WP_008902254.1.
- L-Aspartate => Fumarate + Ammonium in the cytosol. L-aspartase (EC 4.3.1.1), encoded by WP_008902663.1.
- 2-Oxoglutarate + L-Aspartate <=> L-Glutamate + Oxaloacetate in the cytosol. Aspartate transaminase (EC 2.6.1.1), encoded by WP_008901231.1.
- L-Alanine + Oxaloacetate <=> L-Aspartate + Pyruvate in the cytosol. E L-alanine-alpha-keto acid aminotransferase (EC 2.6.1.12), encoded by WP_008901231.1.